The Consensus Genome-Scale Metabolic Model of Yeast (saranicolesousa/S4WC): Fatty acid degradation
Organism: Saccharomyces cerevisiae S288C
82 reactions and 6 genes.

1. acetyl-CoA C-acetyltransferase (r_0103), EC 2.3.1.9
   2 acetyl-CoA <-> acetoacetyl-CoA + coenzyme A  (cytoplasm)
   Genes: ERG10
   KEGG R00238; MetaNetX MNXR95194

2. acetyl-CoA C-acetyltransferase (r_0104), EC 2.3.1.9
   2 acetyl-CoA <-> acetoacetyl-CoA + coenzyme A  (mitochondrion)
   Genes: ERG10
   KEGG R00238; MetaNetX MNXR95194

3. acyl-CoA oxidase (hexacosanoyl-CoA) (r_0122), EC 1.3.3.6
   hexacosanoyl-CoA + oxygen -> hydrogen peroxide + trans-hexacos-2-enoyl-CoA  (peroxisome)
   Genes: POX1
   MetaNetX MNXR124346

4. 2-enoyl-CoA hydratase (3-hydroxyhexacosanoyl-CoA) (r_2253), EC 1.1.1.n12, 4.2.1.119
   H2O + trans-hexacos-2-enoyl-CoA -> (S)-3-hydroxyhexacosanoyl-CoA  (peroxisome)
   Genes: FOX2
   Evidence: PMID 12697341

5. 3-hydroxyacyl-CoA dehydrogenase (3-oxohexacosanoyl-CoA) (r_2270), EC 1.1.1.n12, 4.2.1.119
   (S)-3-hydroxyhexacosanoyl-CoA + NAD -> 3-oxohexacosanoyl-CoA + H+ + NADH  (peroxisome)
   Genes: FOX2
   Evidence: PMID 12697341

6. acetyl-CoA C-acyltransferase (tetracosanoyl-CoA) (r_0101), EC 2.3.1.16
   3-oxohexacosanoyl-CoA + coenzyme A -> acetyl-CoA + tetracosanoyl-CoA  (peroxisome)
   Genes: POT1
   MetaNetX MNXR124343

7. acyl-CoA oxidase (tetracosanoyl-CoA) (r_2241), EC 1.3.3.6
   oxygen + tetracosanoyl-CoA -> hydrogen peroxide + trans-tetracos-2-enoyl-CoA  (peroxisome)
   Genes: POX1
   Evidence: PMID 12697341
   MetaNetX MNXR127548
   Note: MetaNetX ID curated (PR #220)

8. 2-enoyl-CoA hydratase (3-hydroxytetracosanoyl-CoA) (r_2259), EC 1.1.1.n12, 4.2.1.119
   H2O + trans-tetracos-2-enoyl-CoA -> (R)-3-hydroxytetracosanoyl-CoA  (peroxisome)
   Genes: FOX2
   Evidence: PMID 12697341
   MetaNetX MNXR118009
   Note: MetaNetX ID curated (PR #220)

9. 3-hydroxyacyl-CoA dehydrogenase (3-oxotetracosanoyl-CoA) (r_2276), EC 1.1.1.n12, 4.2.1.119
   NAD + (R)-3-hydroxytetracosanoyl-CoA -> H+ + NADH + 3-oxotetracosanoyl-CoA  (peroxisome)
   Genes: FOX2
   Evidence: PMID 12697341

10. acetyl-CoA C-acyltransferase (docosanoyl-CoA) (r_2288), EC 2.3.1.16
   coenzyme A + 3-oxotetracosanoyl-CoA -> acetyl-CoA + docosanoyl-CoA  (peroxisome)
   Genes: POT1
   Evidence: PMID 12697341

11. acyl-CoA oxidase (docosanoyl-CoA) (r_2240), EC 1.3.3.6
   oxygen + docosanoyl-CoA -> hydrogen peroxide + trans-docos-2-enoyl-CoA  (peroxisome)
   Genes: POX1
   Evidence: PMID 12697341

12. 2-enoyl-CoA hydratase (3-hydroxydocosanoyl-CoA) (r_2258), EC 1.1.1.n12, 4.2.1.119
   H2O + trans-docos-2-enoyl-CoA -> (R)-3-hydroxydocosanoyl-CoA  (peroxisome)
   Genes: FOX2
   Evidence: PMID 12697341

13. 3-hydroxyacyl-CoA dehydrogenase (3-oxodocosanoyl-CoA) (r_2275), EC 1.1.1.n12, 4.2.1.119
   NAD + (R)-3-hydroxydocosanoyl-CoA -> H+ + NADH + 3-oxodocosanoyl-CoA  (peroxisome)
   Genes: FOX2
   Evidence: PMID 12697341

14. acetyl-CoA C-acyltransferase (icosanoyl-CoA) (r_2287), EC 2.3.1.16
   coenzyme A + 3-oxodocosanoyl-CoA -> acetyl-CoA + icosanoyl-CoA  (peroxisome)
   Genes: POT1
   Evidence: PMID 12697341

15. acyl-CoA oxidase (icosanoyl-CoA) (r_2239), EC 1.3.3.6
   oxygen + icosanoyl-CoA -> hydrogen peroxide + trans-icos-2-enoyl-CoA  (peroxisome)
   Genes: POX1
   Evidence: PMID 12697341

16. 2-enoyl-CoA hydratase (3-hydroxyicosanoyl-CoA) (r_2257), EC 1.1.1.n12, 4.2.1.119
   H2O + trans-icos-2-enoyl-CoA -> (R)-3-hydroxyicosanoyl-CoA  (peroxisome)
   Genes: FOX2
   Evidence: PMID 12697341

17. 3-hydroxyacyl-CoA dehydrogenase (3-oxoicosanoyl-CoA) (r_2274), EC 1.1.1.n12, 4.2.1.119
   NAD + (R)-3-hydroxyicosanoyl-CoA -> H+ + NADH + 3-oxoicosanoyl-CoA  (peroxisome)
   Genes: FOX2
   Evidence: PMID 12697341

18. acetyl-CoA C-acyltransferase (stearoyl-CoA) (r_2286), EC 2.3.1.16
   coenzyme A + 3-oxoicosanoyl-CoA -> acetyl-CoA + stearoyl-CoA  (peroxisome)
   Genes: POT1
   Evidence: PMID 12697341

19. acyl-CoA oxidase (octadecanoyl-CoA) (r_0124), EC 1.3.3.6
   oxygen + stearoyl-CoA -> hydrogen peroxide + trans-octadec-2-enoyl-CoA  (peroxisome)
   Genes: POX1
   MetaNetX MNXR95368

20. 2-enoyl-CoA hydratase (3-hydroxyoctadecanoyl-CoA) (r_2252), EC 1.1.1.n12, 4.2.1.119
   H2O + trans-octadec-2-enoyl-CoA -> 3-hydroxyoctadecanoyl-CoA  (peroxisome)
   Genes: FOX2
   Evidence: PMID 12697341
   KEGG R07760; MetaNetX MNXR103466

21. 3-hydroxyacyl-CoA dehydrogenase (3-oxooctadecanoyl-CoA) (r_2269), EC 1.1.1.n12, 4.2.1.119
   3-hydroxyoctadecanoyl-CoA + NAD -> 3-oxooctadecanoyl-CoA + H+ + NADH  (peroxisome)
   Genes: FOX2
   Evidence: PMID 12697341
   MetaNetX MNXR126787

22. acetyl-CoA C-acyltransferase (palmitoyl-CoA) (r_0100), EC 2.3.1.16
   3-oxooctadecanoyl-CoA + coenzyme A -> acetyl-CoA + palmitoyl-CoA  (peroxisome)
   Genes: POT1
   MetaNetX MNXR95204

23. acyl-CoA oxidase (hexadecanoyl-CoA) (r_0123), EC 1.3.3.6
   oxygen + palmitoyl-CoA -> hexadec-2-enoyl-CoA + hydrogen peroxide  (peroxisome)
   Genes: POX1
   MetaNetX MNXR95367

24. 2-enoyl-CoA hydratase (3-hydroxyhexadecanoyl-CoA) (r_2251), EC 1.1.1.n12, 4.2.1.119
   H2O + hexadec-2-enoyl-CoA -> (S)-3-hydroxypalmitoyl-CoA  (peroxisome)
   Genes: FOX2
   Evidence: PMID 12697341
   KEGG R04738; MetaNetX MNXR97892

25. 3-hydroxyacyl-CoA dehydrogenase (3-oxohexadecanoyl-CoA) (r_2268), EC 1.1.1.n12, 4.2.1.119
   (S)-3-hydroxypalmitoyl-CoA + NAD -> 3-oxopalmitoyl-CoA + H+ + NADH  (peroxisome)
   Genes: FOX2
   Evidence: PMID 12697341
   KEGG R04737; MetaNetX MNXR100548

26. acetyl-CoA C-acyltransferase (myristoyl-CoA) (r_0102), EC 2.3.1.16
   3-oxopalmitoyl-CoA + coenzyme A -> acetyl-CoA + myristoyl-CoA  (peroxisome)
   Genes: POT1
   KEGG R03991; MetaNetX MNXR95203

27. acyl-CoA oxidase (tetradecanoyl-CoA) (r_0125), EC 1.3.3.6
   myristoyl-CoA + oxygen -> hydrogen peroxide + trans-tetradec-2-enoyl-CoA  (peroxisome)
   Genes: POX1
   MetaNetX MNXR95366

28. 2-enoyl-CoA hydratase (3-hydroxytetradecanoyl-CoA) (r_2250), EC 1.1.1.n12, 4.2.1.119
   H2O + trans-tetradec-2-enoyl-CoA -> (S)-3-hydroxytetradecanoyl-CoA  (peroxisome)
   Genes: FOX2
   Evidence: PMID 12697341
   KEGG R04740; MetaNetX MNXR97891

29. 3-hydroxyacyl-CoA dehydrogenase (3-oxotetradecanoyl-CoA) (r_0057), EC 1.1.1.n12, 4.2.1.119
   (S)-3-hydroxytetradecanoyl-CoA + NAD -> 3-oxotetradecanoyl-CoA + H+ + NADH  (peroxisome)
   Genes: FOX2
   KEGG R04739; MetaNetX MNXR100547

30. acetyl-CoA C-acyltransferase (lauroyl-CoA) (r_0105), EC 2.3.1.16
   3-oxotetradecanoyl-CoA + coenzyme A -> acetyl-CoA + lauroyl-CoA  (peroxisome)
   Genes: POT1
   KEGG R03858; MetaNetX MNXR95201

31. acyl-CoA oxidase (dodecanoyl-CoA) (r_0121), EC 1.3.3.6
   lauroyl-CoA + oxygen -> hydrogen peroxide + trans-dodec-2-enoyl-CoA  (peroxisome)
   Genes: POX1
   MetaNetX MNXR95365

32. 2-enoyl-CoA hydratase (3-hydroxydodecanoyl-CoA) (r_2249), EC 1.1.1.n12, 4.2.1.119
   H2O + trans-dodec-2-enoyl-CoA -> (R)-3-hydroxylauroyl-CoA  (peroxisome)
   Genes: FOX2
   Evidence: PMID 12697341
   KEGG R04170; MetaNetX MNXR97890

33. 3-hydroxyacyl-CoA dehydrogenase (3-oxododecanoyl-CoA) (r_2267), EC 1.1.1.n12, 4.2.1.119
   (R)-3-hydroxylauroyl-CoA + NAD -> 3-oxolauroyl-CoA + H+ + NADH  (peroxisome)
   Genes: FOX2
   Evidence: PMID 12697341
   KEGG R04741; MetaNetX MNXR100546

34. acetyl-CoA C-acyltransferase (decanoyl-CoA) (r_0107), EC 2.3.1.16
   3-oxolauroyl-CoA + coenzyme A -> acetyl-CoA + decanoyl-CoA  (peroxisome)
   Genes: POT1
   KEGG R04742; MetaNetX MNXR95200

35. acyl-CoA oxidase (decanoyl-CoA) (r_0120), EC 1.3.3.6
   decanoyl-CoA + oxygen -> hydrogen peroxide + trans-dec-2-enoyl-CoA  (peroxisome)
   Genes: POX1
   MetaNetX MNXR127526

36. 2-enoyl-CoA hydratase (3-hydroxydecanoyl-CoA) (r_2248), EC 1.1.1.n12, 4.2.1.119
   H2O + trans-dec-2-enoyl-CoA -> (R)-3-hydroxydecanoyl-CoA  (peroxisome)
   Genes: FOX2
   Evidence: PMID 12697341
   KEGG R04744; MetaNetX MNXR97889

37. 3-hydroxyacyl-CoA dehydrogenase (3-oxodecanoyl-CoA) (r_2266), EC 1.1.1.n12, 4.2.1.119
   (R)-3-hydroxydecanoyl-CoA + NAD -> 3-oxodecanoyl-CoA + H+ + NADH  (peroxisome)
   Genes: FOX2
   Evidence: PMID 12697341
   KEGG R04743; MetaNetX MNXR100545

38. acetyl-CoA C-acyltransferase (octanoyl-CoA) (r_0106), EC 2.3.1.16
   3-oxodecanoyl-CoA + coenzyme A -> acetyl-CoA + octanoyl-CoA  (peroxisome)
   Genes: POT1
   KEGG R03778; MetaNetX MNXR95198

39. acyl-CoA oxidase (octanoyl-CoA) (r_2238), EC 1.3.3.6
   octanoyl-CoA + oxygen -> hydrogen peroxide + trans-oct-2-enoyl-CoA  (peroxisome)
   Genes: POX1
   Evidence: PMID 12697341

40. 2-enoyl-CoA hydratase (3-hydroxyoctanoyl-CoA) (r_2256), EC 1.1.1.n12, 4.2.1.119
   4 H+ + H2O + trans-oct-2-enoyl-CoA -> (R)-3-hydroxyoctanoyl-CoA  (peroxisome)
   Genes: FOX2
   Evidence: PMID 12697341
   MetaNetX MNXR118594
   Note: MetaNetX ID curated (PR #220) | model.S(608,950) curated (PR #222)

41. 3-hydroxyacyl-CoA dehydrogenase (3-oxooctanoyl-CoA) (r_2273), EC 1.1.1.n12, 4.2.1.119
   NAD + (R)-3-hydroxyoctanoyl-CoA -> H+ + NADH + 3-oxooctanoyl-CoA  (peroxisome)
   Genes: FOX2
   Evidence: PMID 12697341

42. acetyl-CoA C-acyltransferase (hexanoyl-CoA) (r_2285), EC 2.3.1.16
   coenzyme A + 3-oxooctanoyl-CoA -> acetyl-CoA + hexanoyl-CoA  (peroxisome)
   Genes: POT1
   Evidence: PMID 12697341

43. acyl-CoA oxidase (hexanoyl-CoA) (r_2237), EC 1.3.3.6
   oxygen + hexanoyl-CoA -> hydrogen peroxide + trans-hex-2-enoyl-CoA  (peroxisome)
   Genes: POX1
   Evidence: PMID 12697341
   MetaNetX MNXR127546
   Note: MetaNetX ID curated (PR #220)

44. 2-enoyl-CoA hydratase (3-hydroxyhexanoyl-CoA) (r_2255), EC 1.1.1.n12, 4.2.1.119
   H2O + trans-hex-2-enoyl-CoA -> (R)-3-hydroxyhexanoyl-CoA  (peroxisome)
   Genes: FOX2
   Evidence: PMID 12697341

45. 3-hydroxyacyl-CoA dehydrogenase (3-oxohexanoyl-CoA) (r_2272), EC 1.1.1.n12, 4.2.1.119
   NAD + (R)-3-hydroxyhexanoyl-CoA -> H+ + NADH + 3-oxohexanoyl-CoA  (peroxisome)
   Genes: FOX2
   Evidence: PMID 12697341

46. acetyl-CoA C-acyltransferase (butanoyl-CoA) (r_2284), EC 2.3.1.16
   coenzyme A + 3-oxohexanoyl-CoA -> acetyl-CoA + 4 H+ + butanoyl-CoA  (peroxisome)
   Genes: POT1
   Evidence: PMID 12697341

47. acyl-CoA oxidase (butanoyl-CoA) (r_2236), EC 1.3.3.6
   oxygen + butanoyl-CoA -> hydrogen peroxide + trans-but-2-enoyl-CoA  (peroxisome)
   Genes: POX1
   Evidence: PMID 12697341
   MetaNetX MNXR127857
   Note: MetaNetX ID curated (PR #220)

48. 2-enoyl-CoA hydratase (3-hydroxybutanoyl-CoA) (r_2254), EC 1.1.1.n12, 4.2.1.119
   H2O + trans-but-2-enoyl-CoA -> (R)-3-hydroxybutanoyl-CoA  (peroxisome)
   Genes: FOX2
   Evidence: PMID 12697341
   Note: model.S(608,948) curated (PR #222)

49. 3-hydroxyacyl-CoA dehydrogenase (3-oxobutanoyl-CoA) (r_2271), EC 1.1.1.n12, 4.2.1.119
   NAD + (R)-3-hydroxybutanoyl-CoA -> H+ + NADH + acetoacetyl-CoA  (peroxisome)
   Genes: FOX2
   Evidence: PMID 12697341

50. acetyl-CoA C-acyltransferase (acetyl-CoA) (r_2283), EC 2.3.1.16
   coenzyme A + acetoacetyl-CoA -> 2 acetyl-CoA  (peroxisome)
   Genes: POT1
   Evidence: PMID 12697341
   KEGG R00238; MetaNetX MNXR95194

51. acyl-CoA oxidase (palmitoleoyl-CoA) (r_2242), EC 1.3.3.6
   4 H+ + oxygen + palmitoleoyl-CoA(4-) -> hydrogen peroxide + trans-2,cis-9-hexadecadienoyl-CoA  (peroxisome)
   Genes: POX1
   Evidence: PMID 12697341
   Note: model.S(608,936) curated (PR #222)

52. 2-enoyl-CoA hydratase (3-hydroxy-cis-hexadec-9-enoyl-CoA) (r_2260), EC 1.1.1.n12, 4.2.1.119
   H2O + trans-2,cis-9-hexadecadienoyl-CoA -> (R)-3-hydroxy-cis-hexadec-9-enoyl-CoA  (peroxisome)
   Genes: FOX2
   Evidence: PMID 12697341

53. 3-hydroxyacyl-CoA dehydrogenase (3-oxo-cis-hexadec-9-enoyl-CoA) (r_2277), EC 1.1.1.n12, 4.2.1.119
   NAD + (R)-3-hydroxy-cis-hexadec-9-enoyl-CoA -> H+ + NADH + 3-oxo-cis-hexadec-9-enoyl-CoA  (peroxisome)
   Genes: FOX2
   Evidence: PMID 12697341

54. acetyl-CoA C-acyltransferase (cis-tetradec-7-enoyl-CoA) (r_2289), EC 2.3.1.16
   coenzyme A + 3-oxo-cis-hexadec-9-enoyl-CoA -> acetyl-CoA + cis-tetradec-7-enoyl-CoA  (peroxisome)
   Genes: POT1
   Evidence: PMID 12697341

55. acyl-CoA oxidase (cis-tetradec-7-enoyl-CoA) (r_2243), EC 1.3.3.6
   oxygen + cis-tetradec-7-enoyl-CoA -> hydrogen peroxide + trans-2,cis-7-tetradecadienoyl-CoA  (peroxisome)
   Genes: POX1
   Evidence: PMID 12697341

56. 2-enoyl-CoA hydratase (3-hydroxy-cis-tetradec-7-enoyl-CoA) (r_2261), EC 1.1.1.n12, 4.2.1.119
   H2O + trans-2,cis-7-tetradecadienoyl-CoA -> (R)-3-hydroxy-cis-tetradec-7-enoyl-CoA  (peroxisome)
   Genes: FOX2
   Evidence: PMID 12697341

57. 3-hydroxyacyl-CoA dehydrogenase (3-oxo-cis-tetradec-7-enoyl-CoA) (r_2278), EC 1.1.1.n12, 4.2.1.119
   NAD + (R)-3-hydroxy-cis-tetradec-7-enoyl-CoA -> H+ + NADH + 3-oxo-cis-tetradec-7-enoyl-CoA  (peroxisome)
   Genes: FOX2
   Evidence: PMID 12697341

58. acetyl-CoA C-acyltransferase (cis-dodec-5-enoyl-CoA) (r_2290), EC 2.3.1.16
   coenzyme A + 3-oxo-cis-tetradec-7-enoyl-CoA -> acetyl-CoA + cis-dodec-5-enoyl-CoA  (peroxisome)
   Genes: POT1
   Evidence: PMID 12697341

59. acyl-CoA oxidase (cis-dodec-5-enoyl-CoA) (r_2244), EC 1.3.3.6
   oxygen + cis-dodec-5-enoyl-CoA -> hydrogen peroxide + trans-2,cis-5-dodecadienoyl-CoA  (peroxisome)
   Genes: POX1
   Evidence: PMID 12697341

60. 2-enoyl-CoA hydratase (3-hydroxy-cis-dodec-5-enoyl-CoA) (r_2262), EC 1.1.1.n12, 4.2.1.119
   H2O + trans-2,cis-5-dodecadienoyl-CoA -> (R)-3-hydroxy-cis-dodec-5-enoyl-CoA  (peroxisome)
   Genes: FOX2
   Evidence: PMID 12697341

61. 3-hydroxyacyl-CoA dehydrogenase (3-oxo-cis-dodec-5-enoyl-CoA) (r_2279), EC 1.1.1.n12, 4.2.1.119
   NAD + (R)-3-hydroxy-cis-dodec-5-enoyl-CoA -> H+ + NADH + 3-oxo-cis-dodec-5-enoyl-CoA  (peroxisome)
   Genes: FOX2
   Evidence: PMID 12697341

62. acetyl-CoA C-acyltransferase (cis-dec-3-enoyl-CoA) (r_2291), EC 2.3.1.16
   coenzyme A + 3-oxo-cis-dodec-5-enoyl-CoA -> acetyl-CoA + cis-dec-3-enoyl-CoA  (peroxisome)
   Genes: POT1
   Evidence: PMID 12697341

63. delta3,delta2-enoyl-CoA isomerase (cis-dec-3-enoyl-CoA) (r_2295), EC 5.3.3.8
   cis-dec-3-enoyl-CoA -> 4 H+ + trans-dec-2-enoyl-CoA  (peroxisome)
   Genes: ECI1
   Evidence: PMID 12697341
   Note: model.S(608,989) curated (PR #222)

64. delta3,delta2-enoyl-CoA isomerase (trans-2,cis-5-dodecadienoyl-CoA) (r_2296), EC 5.3.3.8
   trans-2,cis-5-dodecadienoyl-CoA -> trans-3,cis-5-dodecadienoyl-CoA  (peroxisome)
   Genes: ECI1
   Evidence: PMID 12697341

65. delta(3,5)-delta(2,4)-dienoyl-CoA isomerase (trans-3,cis-5-dodecadienoyl-CoA) (r_2301), EC 5.3.3.-
   trans-3,cis-5-dodecadienoyl-CoA -> trans-2,trans-4-dodecadienoyl-CoA  (peroxisome)
   Genes: DCI1
   Evidence: PMID 12697341

66. acyl-CoA oxidase (oleoyl-CoA) (r_2245), EC 1.3.3.6
   oleoyl-CoA + oxygen -> hydrogen peroxide + trans-2,cis-9-octadecadienoyl-CoA  (peroxisome)
   Genes: POX1
   Evidence: PMID 12697341

67. 2-enoyl-CoA hydratase (3-hydroxy-cis-octadec-9-enoyl-CoA) (r_2263), EC 1.1.1.n12, 4.2.1.119
   4 H+ + H2O + trans-2,cis-9-octadecadienoyl-CoA -> (R)-3-hydroxy-cis-octadec-9-enoyl-CoA  (peroxisome)
   Genes: FOX2
   Evidence: PMID 12697341
   Note: model.S(608,957) curated (PR #222)

68. 3-hydroxyacyl-CoA dehydrogenase (3-oxo-cis-octadec-9-enoyl-CoA) (r_2280), EC 1.1.1.n12, 4.2.1.119
   NAD + (R)-3-hydroxy-cis-octadec-9-enoyl-CoA -> H+ + NADH + 3-oxo-cis-octadec-9-enoyl-CoA  (peroxisome)
   Genes: FOX2
   Evidence: PMID 12697341

69. acetyl-CoA C-acyltransferase (cis-hexadec-7-enoyl-CoA) (r_2292), EC 2.3.1.16
   coenzyme A + 3-oxo-cis-octadec-9-enoyl-CoA -> acetyl-CoA + cis-hexadec-7-enoyl-CoA  (peroxisome)
   Genes: POT1
   Evidence: PMID 12697341

70. acyl-CoA oxidase (cis-hexadec-7-enoyl-CoA) (r_2246), EC 1.3.3.6
   oxygen + cis-hexadec-7-enoyl-CoA -> hydrogen peroxide + trans-2,cis-7-hexadecadienoyl-CoA  (peroxisome)
   Genes: POX1
   Evidence: PMID 12697341

71. 2-enoyl-CoA hydratase (3-hydroxy-cis-hexadec-7-enoyl-CoA) (r_2264), EC 1.1.1.n12, 4.2.1.119
   H2O + trans-2,cis-7-hexadecadienoyl-CoA -> (R)-3-hydroxy-cis-hexadec-7-enoyl-CoA  (peroxisome)
   Genes: FOX2
   Evidence: PMID 12697341

72. 3-hydroxyacyl-CoA dehydrogenase (3-oxo-cis-hexadec-7-enoyl-CoA) (r_2281), EC 1.1.1.n12, 4.2.1.119
   NAD + (R)-3-hydroxy-cis-hexadec-7-enoyl-CoA -> H+ + NADH + 3-oxo-cis-hexadec-7-enoyl-CoA  (peroxisome)
   Genes: FOX2
   Evidence: PMID 12697341

73. acetyl-CoA C-acyltransferase (cis-tetradec-5-enoyl-CoA) (r_2293), EC 2.3.1.16
   coenzyme A + 3-oxo-cis-hexadec-7-enoyl-CoA -> acetyl-CoA + cis-tetradec-5-enoyl-CoA  (peroxisome)
   Genes: POT1
   Evidence: PMID 12697341

74. acyl-CoA oxidase (cis-tetradec-5-enoyl-CoA) (r_2247), EC 1.3.3.6
   oxygen + cis-tetradec-5-enoyl-CoA -> hydrogen peroxide + trans-2,cis-5-tetradecadienoyl-CoA  (peroxisome)
   Genes: POX1
   Evidence: PMID 12697341

75. 2-enoyl-CoA hydratase (3-hydroxy-cis-tetradec-5-enoyl-CoA) (r_2265), EC 1.1.1.n12, 4.2.1.119
   H2O + trans-2,cis-5-tetradecadienoyl-CoA -> (R)-3-hydroxy-cis-tetradec-5-enoyl-CoA  (peroxisome)
   Genes: FOX2
   Evidence: PMID 12697341

76. 3-hydroxyacyl-CoA dehydrogenase (3-oxo-cis-tetradec-5-enoyl-CoA) (r_2282), EC 1.1.1.n12, 4.2.1.119
   NAD + (R)-3-hydroxy-cis-tetradec-5-enoyl-CoA -> H+ + NADH + 3-oxo-cis-tetradec-5-enoyl-CoA  (peroxisome)
   Genes: FOX2
   Evidence: PMID 12697341

77. acetyl-CoA C-acyltransferase (cis-dodec-3-enoyl-CoA) (r_2294), EC 2.3.1.16
   coenzyme A + 3-oxo-cis-tetradec-5-enoyl-CoA -> acetyl-CoA + cis-dodec-3-enoyl-CoA  (peroxisome)
   Genes: POT1
   Evidence: PMID 12697341

78. delta3,delta2-enoyl-CoA isomerase (cis-dodec-3-enoyl-CoA) (r_2298), EC 5.3.3.8
   cis-dodec-3-enoyl-CoA -> 4 H+ + trans-dodec-2-enoyl-CoA  (peroxisome)
   Genes: ECI1
   Evidence: PMID 12697341
   Note: model.S(608,992) curated (PR #222)

79. delta3,delta2-enoyl-CoA isomerase (trans-2,cis-5-tetradecadienoyl-CoA) (r_2299), EC 5.3.3.8
   trans-2,cis-5-tetradecadienoyl-CoA -> trans-3,cis-5-tetradecadienoyl-CoA  (peroxisome)
   Genes: ECI1
   Evidence: PMID 12697341

80. delta(3,5)-delta(2,4)-dienoyl-CoA isomerase (trans-3,cis-5-tetradecadienoyl-CoA) (r_2302), EC 5.3.3.-
   trans-3,cis-5-tetradecadienoyl-CoA -> trans-2,trans-4-tetradecadienoyl-CoA  (peroxisome)
   Genes: DCI1
   Evidence: PMID 12697341

81. delta3,delta2-enoyl-CoA isomerase (trans-dodec-3-enoyl-CoA) (r_2297), EC 5.3.3.8
   trans-dodec-3-enoyl-CoA -> 4 H+ + trans-dodec-2-enoyl-CoA  (peroxisome)
   Genes: ECI1
   Evidence: PMID 12697341
   Note: model.S(608,991) curated (PR #222)

82. delta3,delta2-enoyl-CoA isomerase (trans-tetradec-3-enoyl-CoA) (r_2300), EC 5.3.3.8
   trans-tetradec-3-enoyl-CoA -> 4 H+ + trans-tetradec-2-enoyl-CoA  (peroxisome)
   Genes: ECI1
   Evidence: PMID 12697341
   Note: model.S(608,994) curated (PR #222)